A KEGG organism pathway
Organism: Brevibacterium sp. JSBI002 (Prokaryotes > Bacteria > Actinomycetota > Brevibacterium)
Genes are placed on KEGG's reference pathway by orthology. The organism may not use every step.
Only part of this genome's gene assignments is listed here.

## Reactions
- L-Arginine => Agmatine. L-Arginine <=> Agmatine + CO2 (R00566, EC 4.1.1.19). Catalysed by arginine decarboxylase: LJ362_16400.
- L-Glutamate => L-Glutamyl 5-phosphate. ATP + L-Glutamate <=> ADP + L-Glutamyl 5-phosphate (R00239, EC 2.7.2.11). Catalysed by glutamate 5-kinase: proB (LJ362_07665).
- 4-Guanidinobutanamide => 4-Guanidinobutanoate. 4-Guanidinobutanamide + H2O <=> 4-Guanidinobutanoate + Ammonia (R03180, EC 3.5.1.4). Catalysed by amidase: LJ362_14940.
- Putrescine => 4-Aminobutyraldehyde. Putrescine + Oxygen + H2O <=> 4-Aminobutyraldehyde + Ammonia + Hydrogen peroxide (R01151, EC 1.4.3.10). Catalysed by putrescine oxidase: LJ362_08405.
- N-Methylhydantoin <=> N-Carbamoylsarcosine. ATP + N-Methylhydantoin + 2 H2O <=> ADP + Orthophosphate + N-Carbamoylsarcosine (R03187, EC 3.5.2.14). Catalysed by N-methylhydantoinase A: LJ362_16330.

## Other genes on the map
- speB (LJ362_12190): guanidinobutyrase / D-arginase [K25365; EC 3.5.3.7, 3.5.3.10]

Name of this pathway: Arginine and proline metabolism - Brevibacterium sp. JSBI002
KEGG pathway brej00330
Class: Metabolism > Amino acid metabolism

## Modules complete in this genome
- Proline biosynthesis, glutamate => proline (M00015)
